AGORA2 Helicobacter pylori UM037: Sulfur metabolism
Organism: Helicobacter pylori UM037
4 reactions and 7 genes.
Reactions are grouped by the subsystem they have in other AGORA2 strains.

1. thiol-containing-reductant:hydroperoxide oxidoreductase (H2O2OR)
   2 Aryl thiol + Hydroperoxide ⇌ H2O + alcohol + Oxidized thiol-containing reductant (R-S-S-R)  (cytoplasm)
   Genes: WP_000412978.1

2. 2-mercaptoethanesulfonate,acetoacetate:NADP+ oxidoreductase (MESAAOR)
   Acetoacetate + Coenzyme M + NADP+ ⇌ CO2 + NADPH + 2-(2-Oxopropylthio)ethanesulfonate  (cytoplasm)
   Genes: WP_015644210.1

3. Thioredoxin reductase (EC 1.8.1.9) (TRDRr)
   H+ + NADPH + Oxidized thioredoxin ⇌ NADP+ + Reduced thioredoxin  (cytoplasm)
   Genes: WP_015643864.1 or N198_RS11020
   MetaNetX MNXR84310

4. Thiosulfate thiol sulfurtransferase (TSULST)
   2 Reduced glutathione + thiosulfate(2-) ⇌ Oxidized glutathione + Hydrogen sulfide + Sulfite  (cytoplasm)
   Genes: WP_015644532.1 or N198_RS16165 or N198_RS12270
   MetaNetX MNXR84885

Genes: WP_000412978.1, WP_015644210.1, WP_015643864.1, N198_RS11020, WP_015644532.1, N198_RS16165, N198_RS12270